# Mismatch repair - Mesorhizobium sp. J8
KEGG pathway mesj03430
Organism: Mesorhizobium sp. J8 (Prokaryotes > Bacteria > Alphaproteobacteria > Mesorhizobium)
Genes are placed on KEGG's reference pathway by orthology. The organism may not use every step.
Class: Genetic Information Processing > Replication and repair

Genes:
* MJ8_42630: DNA ligase [K01972; EC 6.5.1.2]
* MJ8_37960: DNA polymerase III subunit alpha [K02337; EC 2.7.7.7]
* MJ8_08420: DNA polymerase III subunit beta [K02338; EC 2.7.7.7]
* MJ8_22420: hypothetical protein [K02339; EC 2.7.7.7]
* MJ8_63750: hypothetical protein [K02340; EC 2.7.7.7]
* MJ8_33680: DNA polymerase III subunit gamma\/tau [K02341; EC 2.7.7.7]
* MJ8_00050: DNA polymerase III subunit epsilon [K02342; EC 2.7.7.7]
* MJ8_07830: DNA polymerase III subunit tau [K02343; EC 2.7.7.7]
* MJ8_35420: single-strand DNA-binding protein [K03111]
* MJ8_06590: DNA mismatch repair protein MutS [K03555]
* MJ8_28320: DNA mismatch repair protein MutL [K03572]
* MJ8_12340: exodeoxyribonuclease 7 large subunit [K03601; EC 3.1.11.6]
* MJ8_19390: exodeoxyribonuclease 7 small subunit [K03602; EC 3.1.11.6]
* MJ8_23000: ATP-dependent DNA helicase PcrA [K03657; EC 5.6.2.4]
* MJ8_42340: ATP-dependent DNA helicase PcrA [K03657; EC 5.6.2.4]
* MJ8_01110: hypothetical protein [K06223; EC 2.1.1.72]
* MJ8_38400: single-stranded-DNA-specific exonuclease [K07462; EC 3.1.-.-]
